seed:Heme and Siroheme Biosynthesis/Glycine to Aminolevulinate in Pseudomonas putida KT2440
Subsystem of Pseudomonas putida KT2440 (brsynth/rptools), a genome-scale metabolic model of Pseudomonas putida KT2440. It holds 14 reactions and 12 genes.

1. RA7908584, EC 4.1.1.37
   4 H(+) + uroporphyrinogen I -> 4 CO2 + coproporphyrinogen I  (cytoplasm)
   Genes: DCUP_PSEPK

2. R1D4F4F2, EC 1.2.1.70
   H(+) + NADPH + Glu-tRNA(Glu) -> (S)-4-amino-5-oxopentanoate + NADP(+) + tRNA(Glu)  (cytoplasm)
   Genes: HEM1_PSEPK

3. R8B9B0F03, EC 5.4.3.8
   (S)-4-amino-5-oxopentanoate -> 5-aminolevulinate  (cytoplasm)
   Genes: GSA_PSEPK

4. RBC32739D, EC 4.2.1.24
   2 5-aminolevulinate -> H(+) + 2 H2O + porphobilinogen  (cytoplasm)
   Genes: Q88HN1_PSEPK or Q88IT6_PSEPK

5. R1F7067FD, EC 2.5.1.61, 4.3.1.8
   H2O + 4 porphobilinogen -> 4 NH4(+) + preuroporphyrinogen(8-)  (cytoplasm)
   Genes: HEM3_PSEPK

6. R40D1D1F, EC 4.2.1.75
   preuroporphyrinogen(8-) -> H2O + uroporphyrinogen III  (cytoplasm)
   Genes: Q88RE4_PSEPK

7. R4799A1CC, EC 4.1.1.37
   4 H(+) + uroporphyrinogen III -> 4 CO2 + coproporphyrinogen III  (cytoplasm)
   Genes: DCUP_PSEPK

8. R8C29940F, EC 1.3.98.3, 1.3.99.22
   2 S-adenosyl-L-methionine + coproporphyrinogen III -> 2 CO2 + 2 5'-deoxyadenosine + protoporphyrinogen IX + 2 L-methionine  (cytoplasm)
   Genes: Q88F35_PSEPK

9. R585D4905, EC 1.3.3.4
   2 protoporphyrinogen IX + 3 O2 -> 6 H2O + 2 protoporphyrin IX  (cytoplasm)

10. RE7CA1416, EC 1.3.3.3
   2 H(+) + O2 + coproporphyrinogen III -> 2 CO2 + 2 H2O + protoporphyrinogen IX  (cytoplasm)
   Genes: HEM6_PSEPK

11. RC2158FA0, EC 2.1.1.107
   2 S-adenosyl-L-methionine + uroporphyrinogen III -> H(+) + 2 S-adenosyl-L-homocysteine + precorrin-2  (cytoplasm)
   Genes: CYSG_PSEPK or Q88L45_PSEPK

12. RC5502FE5, EC 1.3.1.76
   precorrin-2 + NAD(+) -> 2 H(+) + NADH + sirohydrochlorin  (cytoplasm)
   Genes: CYSG_PSEPK

13. RA52020E4, EC 4.99.1.4
   Fe(2+) + sirohydrochlorin -> 2 H(+) + siroheme  (cytoplasm)
   Genes: CYSG_PSEPK

14. RB9D38C7E, EC 6.1.1.17, 6.1.1.24
   ATP + L-glutamate + tRNA(Glu) -> diphosphate + AMP + Glu-tRNA(Glu)  (cytoplasm)
   Genes: SYE_PSEPK